Pathway: Quorum sensing - Klebsiella pneumoniae PMK1
KEGG pathway kpx02024
Organism: Klebsiella pneumoniae PMK1 (Prokaryotes > Bacteria > Enterobacteria > Klebsiella)
Projected from a reference pathway through KEGG orthologs, so not all of it need apply to this organism.
Class: Cellular Processes > Cellular community - prokaryotes

## Interactions and regulation (reference wiring, genes placed by orthology)
  Key: -> activation, -| inhibition, => induced expression, =| repressed expression, --- binding, -+- dissociation, ..> indirect effect, -/- lost interaction, ... state change.
  qseC -> qseB; kdpE; qseF (phosphorylation)
  glrK -> qseF (phosphorylation)
  luxS is linked to R-THMF (relation type not given)
  R-THMF is linked to lsrR_2 (relation type not given)
  lsrR_2 =| lsrA; lsrB_1; lsrC; lsrD_1; lsrF_1; lsrG; lsrK; lsrR_2
  crp => zur

## Genes
  luxS (PMK1_00494): S-ribosylhomocysteine lyase [K07173; EC 4.4.1.21]
  hfq (PMK1_02040): Host factor-I protein [K03666]
  trpE (PMK1_03642): Anthranilate synthase component 1 [K01657; EC 4.1.3.27]
  aroF (PMK1_00417): Phospho-2-dehydro-3-deoxyheptonate aldolase, Tyr-sensitive [K01626; EC 2.5.1.54]
  aroG_1 (PMK1_03094): Phospho-2-dehydro-3-deoxyheptonate aldolase, Phe-sensitive [K01626; EC 2.5.1.54]
  aroG_2 (PMK1_04529): Phospho-2-dehydro-3-deoxyheptonate aldolase, Phe-sensitive [K01626; EC 2.5.1.54]
  qseC (PMK1_00915): Sensor protein QseC [K07645; EC 2.7.13.3]
  qseB (PMK1_00914): Transcriptional regulatory protein QseB [K07666]
  glrK (PMK1_00378): Sensor histidine kinase GlrK [K07711; EC 2.7.13.3]
  qseF (PMK1_00376): Quorum-sensing regulator protein F [K07715]
  kdpE (PMK1_03047): KDP operon transcriptional regulatory protein KdpE [K07667]
  sdiA (PMK1_04776): Regulatory protein SdiA [K07782]
  lsrB_1 (PMK1_01022): Autoinducer 2-binding protein LsrB precursor [K10555]
  lsrC (PMK1_01024): Autoinducer 2 import system permease protein LsrC [K10556]
  lsrD_1 (PMK1_01023): Autoinducer 2 import system permease protein LsrD [K10557]
  lsrA (PMK1_01025): Autoinducer 2 import ATP-binding protein LsrA [K10558]
  lsrK (PMK1_01027): Autoinducer 2 kinase LsrK [K11216; EC 2.7.1.189]
  lsrR_2 (PMK1_01026): Transcriptional regulator LsrR [K11531]
  lsrF_1 (PMK1_01021): putative aldolase LsrF [K08321; EC 2.3.1.245]
  lsrG (PMK1_01020): Autoinducer 2-degrading protein LsrG [K11530; EC 5.3.1.32]
  potF_2 (PMK1_04269): Putrescine-binding periplasmic protein precursor [K02055]
  phnV_2 (PMK1_01933): Putative 2-aminoethylphosphonate transport system permease protein PhnV [K02053]
  ydcV_3 (PMK1_04266): Inner membrane ABC transporter permease protein YdcV [K02053]
  PMK1_01932: 2-aminoethylphosphonate transport system permease PhnU [K02054]
  ydcU (PMK1_04267): Inner membrane ABC transporter permease protein YdcU [K02054]
  potA_4 (PMK1_04268): Spermidine/putrescine import ATP-binding protein PotA [K02052]
  livK (PMK1_01323): Leucine-specific-binding protein precursor [K01999]
  livJ_1 (PMK1_01325): Leu/Ile/Val-binding protein precursor [K01999]
  braC (PMK1_02631): Leucine-, isoleucine-, valine-, threonine-, and alanine-binding protein precursor [K01999]
  livJ_2 (PMK1_04652): Leu/Ile/Val/Thr-binding protein precursor [K01999]
  livH_1 (PMK1_01322): LIV-I protein H [K01997]
  livH_3 (PMK1_02630): LIV-I protein H [K01997]
  livH_6 (PMK1_04651): LIV-I protein H [K01997]
  PMK1_01321: leucine/isoleucine/valine transporter permease subunit [K01998]
  livH_2 (PMK1_02629): LIV-I protein H [K01998]
  livH_5 (PMK1_04650): LIV-I protein H [K01998]
  lptB_2 (PMK1_01320): Lipopolysaccharide export system ATP-binding protein LptB [K01995]
  lptB_3 (PMK1_02628): Lipopolysaccharide export system ATP-binding protein LptB [K01995]
  glnQ_7 (PMK1_04649): Glutamine transport ATP-binding protein GlnQ [K01995]
  livF_1 (PMK1_01319): LIV-I protein F [K01996]
  livF_2 (PMK1_02627): LIV-I protein F [K01996]
  livF_6 (PMK1_04648): LIV-I protein F [K01996]
  attM (PMK1_04076): N-acyl homoserine lactonase AttM [K13075; EC 3.1.1.81]
  rcsA (PMK1_04783): Colanic acid capsular biosynthesis activation protein [K07781]
  fadD (PMK1_04684): Long-chain-fatty-acid--CoA ligase [K01897; EC 6.2.1.3]
  crp (PMK1_01247): cAMP regulatory protein [K10914]
  zur (PMK1_01908): Zinc uptake regulation protein [K09823]
  ribA (PMK1_03659): GTP cyclohydrolase-2 [K01497; EC 3.5.4.25]
  ribD (PMK1_02695): Riboflavin biosynthesis protein RibD [K11752; EC 3.5.4.26, 1.1.1.193]
  ydcZ (PMK1_04257): Inner membrane protein YdcZ [K09936]
  mdtP_1 (PMK1_00062): Multidrug resistance outer membrane protein MdtP precursor [K18139]
  oprM_1 (PMK1_01546): Outer membrane protein OprM precursor [K18139]
  oprM_2 (PMK1_03804): Outer membrane protein OprM precursor [K18139]
  oppA_1 (PMK1_03333): Periplasmic oligopeptide-binding protein precursor [K15580]
  mppA (PMK1_03697): Periplasmic murein peptide-binding protein precursor [K15580]
  oppA_2 (PMK1_04564): Periplasmic oligopeptide-binding protein precursor [K15580]
  oppB (PMK1_04563): Oligopeptide transport system permease protein OppB [K15581]
  oppC (PMK1_04562): Oligopeptide transport system permease protein OppC [K15582]
  oppD_3 (PMK1_04561): Stage 0 sporulation protein KD [K15583]
  oppF_3 (PMK1_04560): Stage 0 sporulation protein KE [K10823]
  ddpA (PMK1_02909): putative D,D-dipeptide-binding periplasmic protein DdpA precursor [K02035]
  gsiB_2 (PMK1_04196): Glutathione-binding protein GsiB precursor [K02035]
  appA_2 (PMK1_04366): Oligopeptide-binding protein AppA precursor [K02035]
  dppB_2 (PMK1_02908): Dipeptide transport system permease protein DppB [K02033]
  gsiC_2 (PMK1_04197): Glutathione transport system permease protein GsiC [K02033]
  gsiC_3 (PMK1_04367): Glutathione transport system permease protein GsiC [K02033]
  gsiC (PMK1_a00036): Glutathione transport system permease protein GsiC [K02033]
  ddpC_1 (PMK1_02907): putative D,D-dipeptide transport system permease protein DdpC [K02034]
  ddpC_2 (PMK1_04198): putative D,D-dipeptide transport system permease protein DdpC [K02034]
  gsiD_2 (PMK1_04368): Glutathione transport system permease protein GsiD [K02034]
  gsiD (PMK1_a00037): Glutathione transport system permease protein GsiD [K02034]
  oppD_2 (PMK1_02906): Stage 0 sporulation protein KD [K02031]
  gsiA_4 (PMK1_04199): Glutathione import ATP-binding protein GsiA [K02031, K02032]
  ddpD_2 (PMK1_04369): putative D,D-dipeptide transport ATP-binding protein DdpD [K02031]
  ddpF (PMK1_02905): putative D,D-dipeptide transport ATP-binding protein DdpF [K02032]
  oppF_2 (PMK1_04370): Stage 0 sporulation protein KE [K02032]
  yidC (PMK1_01614): Oxa1Ec [K03217]
  secE (PMK1_01842): Preprotein translocase subunit SecE [K03073]
  secG (PMK1_01093): Preprotein translocase band 1 subunit [K03075]
  PMK1_01203: preprotein translocase subunit SecY [K03076]
  PMK1_02687: preprotein translocase subunit YajC [K03210]
  PMK1_02410: preprotein translocase subunit SecA [K03070; EC 7.4.2.8]
  ftsY (PMK1_01332): Signal recognition particle receptor FtsY [K03110]
  secB (PMK1_01457): Protein-export protein SecB [K03071]
  ffh (PMK1_00427): p48 [K03106; EC 3.6.5.4]
